Cardiolipin Biosynthesis CL(11:0/i-14:0/i-22:0/24:0) (SMP0262278)

Organism: Mus musculus
Category: Metabolite Pathway / Metabolic

Summary
Cardiolipin (CL) is an important component of the inner mitochondrial membrane where it constitutes about 20% of the total lipid composition. It is essential for the optimal function of numerous enzymes that are involved in mitochondrial energy metabolism (Wikipedia). Cardiolipin biosynthesis occurs mainly in the mitochondria, but there also exists an alternative synthesis route for CDP-diacylglycerol that takes place in the endoplasmic reticulum. This second route may supplement this pathway. All membrane-localized enzymes are coloured dark green in the image. First, dihydroxyacetone phosphate (or glycerone phosphate) from glycolysis is used by the cytosolic enzyme glycerol-3-phosphate dehydrogenase [NAD(+)] to synthesize sn-glycerol 3-phosphate. Second, the mitochondrial outer membrane enzyme glycerol-3-phosphate acyltransferase esterifies an acyl-group to the sn-1 position of sn-glycerol 3-phosphate to form 1-acyl-sn-glycerol 3-phosphate (lysophosphatidic acid or LPA). Third, the enzyme 1-acyl-sn-glycerol-3-phosphate acyltransferase converts LPA into phosphatidic acid (PA or 1,2-diacyl-sn-glycerol 3-phosphate) by esterifying an acyl-group to the sn-2 position of the glycerol backbone. PA is then transferred to the inner mitochondrial membrane to continue cardiolipin synthesis. Fourth, magnesium-dependent phosphatidate cytidylyltransferase catalyzes the conversion of PA into CDP-diacylglycerol. Fifth, CDP-diacylglycerol--glycerol-3-phosphate 3-phosphatidyltransferase synthesizes phosphatidylglycerophosphate (PGP). Sixth, phosphatidylglycerophosphatase and protein-tyrosine phosphatase dephosphorylates PGP to form phosphatidylglycerol (PG). Last, cardiolipin synthase catalyzes the synthesis of cardiolipin by transferring a phosphatidyl group from a second CDP-diacylglycerol to PG. It requires a divalent metal cation cofactor.

References
PMID 3027100, PMID 3755721, PMID 3015943, PMID 1721057, PMID 16682971, PMID 16141072